Soybean_GSMM (LucianaMartins26/DielModels): pyrimidine deoxyribonucleotides de novo biosynthesis III
Organism: an organism or community that the file does not name
14 reactions and 6 genes.
The model file names no subsystems; reactions are grouped by the subsystem or pathway that their identifiers have in BiGG, VMH, KEGG or MetaCyc, so a group may be only a fragment of its pathway.

- ATP + dCDP ⇌ ADP + dCTP in the mitochondrion. ATP:nucleoside-diphosphate phosphatransferase, encoded by GN7V-45814 or GN7V-63860.
- ATP + dCDP ⇌ ADP + dCTP in the compartment p. ATP:nucleoside-diphosphate phosphatransferase, encoded by GN7V-45814 or GN7V-63860.
- ATP + dTDP ⇌ ADP + dTTP in the mitochondrion. ATP:nucleoside-diphosphate phosphatransferase, encoded by GN7V-45814 or GN7V-63860.
- ATP + dTDP ⇌ ADP + dTTP in the compartment p. ATP:nucleoside-diphosphate phosphatransferase, encoded by GN7V-45814 or GN7V-63860.
- ATP + dTMP ⇌ ADP + dTDP in the cytosol. ATP:dTMP phosphotransferase, encoded by GN7V-55791.
- ATP + dTDP ⇌ ADP + TTP in the cytosol. ATP:nucleoside-diphosphate phosphatransferase, encoded by GN7V-45814 or GN7V-63860.
- ATP + dUDP → ADP + dUTP in the mitochondrion. ATP:nucleoside-diphosphate phosphatransferase, encoded by GN7V-45814 or GN7V-63860.
- ATP + dUDP → ADP + dUTP in the compartment p. ATP:nucleoside-diphosphate phosphatransferase, encoded by GN7V-45814 or GN7V-63860.
- a reduced thioredoxin + UDP → dUDP + an oxidized thioredoxin + H2O in the cytosol. UDPREDUCT-RXN, no gene assigned.
- ATP + dUDP → ADP + dUTP in the cytosol. ATP:nucleoside-diphosphate phosphatransferase, encoded by GN7V-45814 or GN7V-63860.
- dUTP + H2O → dUMP + diphosphate + H+ in the cytosol. dUTP nucleotidohydrolase, encoded by GN7V-45724 or GN7V-64092.
- CTP + H2O → CDP + H+ + phosphate in the cytosol. CTP diphosphohydrolase, encoded by GN7V-46515.
- CDP + a reduced thioredoxin → dCDP + an oxidized thioredoxin + H2O in the cytosol. CDPREDUCT-RXN, no gene assigned.
- ATP + dCDP ⇌ ADP + dCTP in the cytosol. ATP:nucleoside-diphosphate phosphatransferase, encoded by GN7V-45814 or GN7V-63860.

Genes: GN7V-45814, GN7V-63860, GN7V-55791, GN7V-45724, GN7V-64092, GN7V-46515